One subsystem of AGORA2 Staphylococcus aureus M0780, a genome-scale metabolic model of Staphylococcus aureus M0780, version 2.01: 6 reactions and 6 genes.

1. D-Fructose 1-Phosphate D-Glyceraldehyde-3-Phosphate-Lyase, EC 4.1.2.13
   D-Fructose 1-phosphate <-> Dihydroxyacetone phosphate + D-Glyceraldehyde  (cytosol)
   Genes: U3G_RS14320

2. Hexokinase (D-Mannose:ATP), EC 2.7.1.1, 2.7.1.7
   ATP + D-Mannose -> ADP + H+ + D-Mannose 6-phosphate  (cytosol)

3. Mannose-6-Phosphate Isomerase, EC 5.3.1.8
   D-Mannose 6-phosphate <-> D-Fructose 6-phosphate  (cytosol)
   Genes: U3G_RS16865 or U3G_RS14410

4. mannitol-1-phosphate 5-dehydrogenase, EC 1.1.1.17
   D-Mannitol 1-phosphate + NAD+ <-> D-Fructose 6-phosphate + H+ + NADH  (cytosol)
   Genes: U3G_RS14465

5. Phosphomannomutase, EC 5.4.2.8
   D-Mannose 1-phosphate <-> D-Mannose 6-phosphate  (cytosol)
   Genes: U3G_RS16115

6. Hexokinase (D-Fructose:ATP), EC 2.7.1.1, 2.7.1.4
   ATP + D-Fructose -> ADP + D-Fructose 6-phosphate + H+  (cytosol)
   Genes: U3G_RS13875

Subsystem: Fructose and mannose metabolism